KBase model GCF_000006965.1: Alternate Carbon Metabolism
Organism: Sinorhizobium meliloti 1021
3 reactions and 3 genes.
The model file names no subsystems; reactions are grouped by the subsystem or pathway that their identifiers have in BiGG, VMH, KEGG or MetaCyc, so a group may be only a fragment of its pathway.

1. Glycolate oxidase (rxn08655_c0)
   Glycolate + Ubiquinone-8 ⇌ Glyoxalate + Ubiquinol-8  (cytosol)
   Genes: SMc00833 and SMc00832 and SMc00926

2. Glycolate oxidase (rxn08656_c0)
   Glycolate + Menaquinone 8 → Glyoxalate + Menaquinol 8  (cytosol)
   Genes: SMc00833 and SMc00832 and SMc00926

3. Glycolate oxidase (rxn08657_c0)
   Glycolate + 2-Demethylmenaquinone 8 → Glyoxalate + 2-Demethylmenaquinol 8  (cytosol)
   Genes: SMc00833 and SMc00832 and SMc00926